AGORA2 Acinetobacter baumannii ABNIH22: Phenylalanine metabolism
Organism: Acinetobacter baumannii ABNIH22
18 reactions and 26 genes.

1. 3-deoxy-D-arabino-heptulosonate 7-phosphate synthetase, EC 4.1.2.15
   D-Erythrose 4-phosphate + H2O + Phosphoenolpyruvate -> 2-Dehydro-3-deoxy-D-arabino-heptonate 7-phosphate + phosphate  (cytosol)
   Genes: unknown genes and (ABNIH22_RS30650 or ABNIH22_RS31440)

2. 3-dehydroquinate synthase, EC 4.2.3.4
   2-Dehydro-3-deoxy-D-arabino-heptonate 7-phosphate -> 3-Dehydroquinate + phosphate  (cytosol)
   Genes: ABNIH22_RS31520

3. 3-dehydroquinate dehydratase, irreversible, EC 4.2.1.10
   3-Dehydroquinate -> 3-Dehydroshikimate + H2O  (cytosol)
   Genes: ABNIH22_RS25300 or ABNIH22_RS32080

4. 3-Dehydroshikimate hydro-lyase, EC 4.2.1.118
   3-Dehydroshikimate -> Protocatechuate + H2O  (cytosol)
   Genes: ABNIH22_RS25295

5. shikimate dehydrogenase, EC 1.1.1.25
   3-Dehydroshikimate + H+ + NADPH <-> NADP+ + Shikimate  (cytosol)
   Genes: ABNIH22_RS21635

6. shikimate kinase, EC 2.7.1.71
   ATP + Shikimate -> ADP + H+ + Shikimate 5-phosphate  (cytosol)
   Genes: 1094486.3.2233_1.peg

7. 3-phosphoshikimate 1-carboxyvinyltransferase, EC 2.5.1.19
   Phosphoenolpyruvate + Shikimate 5-phosphate <-> 5-O-(1-Carboxyvinyl)-3-phosphoshikimate + phosphate  (cytosol)
   Genes: 1094486.3.1183_23_6.peg

8. chorismate synthase, EC 4.2.3.5
   5-O-(1-Carboxyvinyl)-3-phosphoshikimate -> chorismate + phosphate  (cytosol)
   Genes: 1094486.3.1661_9.peg

9. chorismate mutase, EC 5.4.99.5
   chorismate -> Prephenate  (cytosol)
   Genes: 1094486.3.1182_10_13.peg

10. L-arogenate:2-oxoglutarate aminotransferase, EC 2.6.1.57
   L-Arogenate + Oxaloacetate <-> L-aspartate + Prephenate  (cytosol)
   Genes: 1094486.3.1163_21.peg or 1094486.3.1867_21.peg or 1094486.3.1868_21.peg or 1094486.3.1883_21.peg or 1094486.3.2330_21.peg or 1094486.3.3297_16.peg or 1094486.3.3487_20.peg or 1094486.3.3623_21.peg or 1094486.3.491_21.peg or 1094486.3.556_21.peg

11. prephenate dehydratase, EC 4.2.1.51
   H+ + Prephenate -> CO2 + H2O + keto-phenylpyruvate  (cytosol)
   Genes: 1094486.3.1182_10_13.peg

12. Phenylalanine Transaminase, EC 2.6.1.1, 2.6.1.42, 2.6.1.5, 2.6.1.57, 2.6.1.58, 2.6.1.9
   2-Oxoglutarate + L-phenylalanine <-> L-glutamate + keto-phenylpyruvate  (cytosol)
   Genes: 1094486.3.1163_21.peg or 1094486.3.1867_21.peg or 1094486.3.1868_21.peg or 1094486.3.1883_21.peg or 1094486.3.2330_21.peg or 1094486.3.3297_16.peg or 1094486.3.3487_20.peg or 1094486.3.3623_21.peg or 1094486.3.491_21.peg or 1094486.3.556_21.peg

13. Phenylpyruvate:Oxygen Oxidoreductase (Hydroxylating, Decarboxylating), EC 1.13.11.27
   O2 + keto-phenylpyruvate -> 2-Hydroxyphenylacetate + CO2  (cytosol)
   Genes: ABNIH22_RS22955

14. Quinate:pyrroloquinoline-quinone 5-oxidoreductase, EC 1.1.99.25
   Pyrroloquinoline-quinone + Quinate -> 3-Dehydroquinate + Reduced pyrroloquinoline-quinone  (cytosol)
   Genes: ABNIH22_RS25285 or ABNIH22_RS39100

15. Phenylacetaldehyde:NAD+ Oxidoreductase Phenylalanine Metabolism Styrene Degradation, EC 1.2.1.5
   H2O + NAD+ + phenylacetaldehyde -> 2 H+ + NADH + phenylacetate  (cytosol)
   Genes: ABNIH22_RS25155

16. Phenylacetate Coenzyme A Ligase, EC 6.2.1.30
   ATP + CoA + phenylacetate -> AMP + phenylacetyl-CoA(4-) + Diphosphate  (cytosol)
   Genes: ABNIH22_RS34150

17. predicted multicomponent oxygenase/reductase subunit for phenylacetic acid degradation, EC 1.14.13.149
   H2O + O2 + phenylacetyl-CoA(4-) -> cis-dihydrodiol derivative of phenylacetyl-CoA  (cytosol)

18. Beta-ketoadipyl-CoA thiolase, EC 2.3.1.16
   CoA + cis-dihydrodiol derivative of phenylacetyl-CoA + H2O -> Acetyl-CoA + 3-hydroxyadipyl-CoA  (cytosol)

Genes: 1094486.3.1182_10_13.peg, 1094486.3.1661_9.peg, ABNIH22_RS30650, ABNIH22_RS31440, ABNIH22_RS31520, ABNIH22_RS25300, ABNIH22_RS32080, ABNIH22_RS25295, 1094486.3.1163_21.peg, 1094486.3.1867_21.peg, 1094486.3.1868_21.peg, 1094486.3.1883_21.peg, 1094486.3.2330_21.peg, 1094486.3.3297_16.peg, 1094486.3.3487_20.peg, 1094486.3.3623_21.peg, 1094486.3.491_21.peg, 1094486.3.556_21.peg, ABNIH22_RS34150, ABNIH22_RS22955, 1094486.3.1183_23_6.peg, ABNIH22_RS25285, ABNIH22_RS39100, ABNIH22_RS21635, 1094486.3.2233_1.peg, ABNIH22_RS25155